One subsystem of AGORA2 Acinetobacter baumannii NIPH 615, a genome-scale metabolic model of Acinetobacter baumannii NIPH 615, version 2.01: 25 reactions and 33 genes.

1. alcohol dehydrogenase (ethanol), EC 1.1.1.1, 1.1.1.71
   Ethanol + NAD+ <-> Acetaldehyde + H+ + NADH  (cytosol)
   Genes: F978_RS20715 or F978_RS09310 or F978_RS14345 or F978_RS13965 or F978_RS17410
   Rhea 25293; KEGG R00754; MetaNetX MNXR95725

2. Aldehyde Dehydrogenase (Acetaldehyde, NAD), EC 1.2.1.3, 1.2.1.5
   Acetaldehyde + H2O + NAD+ -> Acetate + 2 H+ + NADH  (cytosol)
   Genes: F978_RS16115 or F978_RS06020 or F978_RS09385 or F978_RS09305 or F978_RS14360
   Rhea 25297; KEGG R00710; MetaNetX MNXR95749

3. Acetyl Coenzyme A Synthetase, EC 6.2.1.1
   Acetate + ATP + CoA -> Acetyl-CoA + AMP + Diphosphate  (cytosol)
   Genes: F978_RS21485
   Rhea 23179; KEGG R00235; MetaNetX MNXR95413

4. pyruvate dehydrogenase (dihydrolipoamide) reversible, EC 2.3.1.12
   S-Acetyldihydrolipoamide + CoA <-> Acetyl-CoA + dihydrolipoamide  (cytosol)
   Genes: F978_RS21390 or F978_RS12450
   MetaNetX MNXR55828

5. pyruvate dehydrogenase (dihydrolipoamide dehydrogenase), EC 1.8.1.4
   dihydrolipoamide + NAD+ -> H+ + lipoamide + NADH  (cytosol)
   Genes: F978_RS18525 or F978_RS17330 or F978_RS12455
   MetaNetX MNXR55548

6. Thiamin diphosphate carboxylase
   Acetaldehyde + Thiamine diphosphate <-> Hydroxy ethyl Thiamin diphosphate  (cytosol)
   Genes: F978_RS16105
   MetaNetX MNXR73687

7. aldehyde dehydrogenase D glyceraldehyde NAD
   D-Glyceraldehyde + H2O + NAD+ -> D-glycerate + 2 H+ + NADH  (cytosol)
   Genes: F978_RS14360 or F978_RS09385 or F978_RS16115 or F978_RS09305 or F978_RS06020

8. Enolase, EC 4.2.1.11
   D-Glycerate 2-phosphate <-> H2O + Phosphoenolpyruvate  (cytosol)
   Genes: 1217641.3.2489_3.peg
   Rhea 10167; KEGG R00658; MetaNetX MNXR97932

9. Pyruvate Kinase, EC 2.7.1.40
   ADP + H+ + Phosphoenolpyruvate -> ATP + Pyruvate  (cytosol)
   Rhea 18160; KEGG R00200; MetaNetX MNXR103371

10. L-Lactate Dehydrogenase, EC 1.1.1.27
   L-lactate + NAD+ <-> H+ + NADH + Pyruvate  (cytosol)
   Genes: F978_RS20050
   Rhea 23447; KEGG R00703; MetaNetX MNXR101040

11. phosphoenolpyruvate synthase, EC 2.7.9.2
   ATP + H2O + Pyruvate -> AMP + 2 H+ + Phosphoenolpyruvate + phosphate  (cytosol)
   Genes: F978_RS14695
   MetaNetX MNXR4414

12. fructose-1-phosphate kinase, EC 2.7.1.56
   ATP + D-Fructose 1-phosphate -> ADP + D-Fructose 1,6-bisphosphate + H+  (cytosol)
   Genes: F978_RS13500 and unknown gene
   MetaNetX MNXR2301

13. Fructose-Bisphosphate Aldolase, EC 4.1.2.13
   D-Fructose 1,6-bisphosphate <-> Dihydroxyacetone phosphate + Glyceraldehyde 3-phosphate  (cytosol)
   Genes: 1217641.3.2174_5.peg
   Rhea 14732; KEGG R01068; MetaNetX MNXR99459

14. Triose-Phosphate Isomerase, EC 5.3.1.1
   Dihydroxyacetone phosphate <-> Glyceraldehyde 3-phosphate  (cytosol)
   Genes: 1217641.3.867_45.peg
   KEGG R01015; MetaNetX MNXR104918

15. Glyceraldehyde-3-Phosphate Dehydrogenase, EC 1.2.1.12, 1.2.1.59
   Glyceraldehyde 3-phosphate + NAD+ + phosphate <-> 3-Phospho-D-glyceroyl phosphate + H+ + NADH  (cytosol)
   Genes: 1217641.3.1039_13.peg or 1217641.3.1778_11.peg
   Rhea 10303; KEGG R01061; MetaNetX MNXR100040

16. D-Glyceraldehyde-3-phosphate:NADP+ oxidoreductase(phosphorylating), EC 1.2.1.13, 1.2.1.59
   Glyceraldehyde 3-phosphate + NADP+ + phosphate <-> 3-Phospho-D-glyceroyl phosphate + H+ + NADPH  (cytosol)
   Genes: 1217641.3.1039_13.peg or 1217641.3.3158_15.peg
   MetaNetX MNXR50925

17. Phosphoglycerate Kinase, EC 2.7.2.3
   3-Phospho-D-glycerate + ATP <-> 3-Phospho-D-glyceroyl phosphate + ADP  (cytosol)
   Genes: 1217641.3.2172_30.peg
   Rhea 14804; KEGG R01512; MetaNetX MNXR102538

18. Fructose-Bisphosphatase, EC 3.1.3.11
   D-Fructose 1,6-bisphosphate + H2O -> D-Fructose 6-phosphate + phosphate  (cytosol)
   Genes: 1217641.3.3221_8.peg
   MetaNetX MNXR99465

19. beta-D-Glucose 6-phosphate ketol-isomerase, EC 5.3.1.9
   beta-D-glucose 6-phosphate <-> D-Fructose 6-phosphate  (cytosol)
   Genes: F978_RS20080
   MetaNetX MNXR82946

20. Glucose-6-Phosphate Isomerase, EC 5.3.1.9
   D-Glucose 6-phosphate <-> D-Fructose 6-phosphate  (cytosol)
   Genes: 1217641.3.138_27.peg
   MetaNetX MNXR102535

21. Phosphoenolpyruvate Carboxykinase (GTP), EC 4.1.1.32
   GTP + Oxaloacetate -> CO2 + GDP + Phosphoenolpyruvate  (cytosol)
   Genes: 1217641.3.3320_21.peg
   MetaNetX MNXR69652

22. Phosphofructokinase, EC 2.7.1.11
   ATP + D-Tagatose 6-phosphate -> ADP + H+ + D-Tagatose 1,6-biphosphate  (cytosol)
   Genes: F978_RS13500 and unknown gene
   MetaNetX MNXR4173

23. Phosphoglycerate Mutase, EC 5.4.2.1, 5.4.2.11, 5.4.2.12
   D-Glycerate 2-phosphate <-> 3-Phospho-D-glycerate  (cytosol)
   Genes: 1217641.3.775_34.peg
   Rhea 15904; KEGG R01518; MetaNetX MNXR102547

24. Phosphoglucomutase, EC 5.4.2.2, 5.4.2.5, 5.4.2.8
   D-Glucose 1-phosphate <-> D-Glucose 6-phosphate  (cytosol)
   Genes: F978_RS08270
   KEGG R08639; MetaNetX MNXR102548

25. alpha-D-Glucose 6-phosphate ketol-isomerase, EC 5.3.1.9
   D-Glucose 6-phosphate <-> beta-D-glucose 6-phosphate  (cytosol)
   Genes: F978_RS20080
   MetaNetX MNXR69084

Genes: F978_RS21485, F978_RS20715, F978_RS09310, F978_RS14345, F978_RS13965, F978_RS17410, F978_RS16115, F978_RS06020, F978_RS09385, F978_RS09305, F978_RS14360, 1217641.3.2489_3.peg, 1217641.3.2174_5.peg, 1217641.3.3221_8.peg, F978_RS13500, F978_RS20080, 1217641.3.1039_13.peg, 1217641.3.1778_11.peg, 1217641.3.3158_15.peg, F978_RS20050, F978_RS21390, F978_RS12450, F978_RS18525, F978_RS17330, F978_RS12455, 1217641.3.3320_21.peg, 1217641.3.138_27.peg, 1217641.3.2172_30.peg, 1217641.3.775_34.peg, F978_RS08270, F978_RS14695, F978_RS16105, 1217641.3.867_45.peg

Subsystem: Glycolysis/gluconeogenesis